One subsystem of AGORA2 Streptococcus mutans TCI 219, a genome-scale metabolic model of Streptococcus mutans TCI 219, version 2.01: 32 reactions and 54 genes.

1. 6-phospho-beta-glucosidase, EC 3.2.1.86
   H2O + Salicin 6-phosphate -> 2-(Hydroxymethyl)phenol + D-Glucose 6-phosphate  (cytosol)
   Genes: KA5_RS0104840 or WP_032506797.1 or KA5_RS0104240 or WP_019316926.1 or WP_019317038.1 or KA5_RS0106860

2. alpha-D-Glucose 6-phosphate ketol-isomerase, EC 5.3.1.9
   D-Glucose 6-phosphate <-> beta-D-glucose 6-phosphate  (cytosol)
   Genes: KA5_RS0101250 or I6L88_RS07480

3. beta-D-Glucose 6-phosphate ketol-isomerase, EC 5.3.1.9
   beta-D-glucose 6-phosphate <-> D-Fructose 6-phosphate  (cytosol)
   Genes: I6L88_RS07480 or KA5_RS0101250

4. Phosphofructokinase, EC 2.7.1.11
   ATP + D-Fructose 6-phosphate -> ADP + D-Fructose 1,6-bisphosphate + H+  (cytosol)
   Genes: KA5_RS0105225

5. Fructose-Bisphosphate Aldolase, EC 4.1.2.13
   D-Fructose 1,6-bisphosphate <-> Dihydroxyacetone phosphate + Glyceraldehyde 3-phosphate  (cytosol)
   Genes: KA5_RS0100425

6. Triose-Phosphate Isomerase, EC 5.3.1.1
   Dihydroxyacetone phosphate <-> Glyceraldehyde 3-phosphate  (cytosol)
   Genes: KA5_RS0103100

7. glyceraldehyde-3-phosphate dehydrogenase (NADP+) irreversible
   Glyceraldehyde 3-phosphate + H2O + NADP+ -> 3-Phospho-D-glycerate + 2 H+ + NADPH  (cytosol)
   Genes: KA5_RS0102960

8. Phosphoglycerate Kinase, EC 2.7.2.3
   3-Phospho-D-glycerate + ATP <-> 3-Phospho-D-glyceroyl phosphate + ADP  (cytosol)
   Genes: KA5_RS0101505 or WP_002289935.1

9. Glyceraldehyde-3-Phosphate Dehydrogenase, EC 1.2.1.12, 1.2.1.59
   Glyceraldehyde 3-phosphate + NAD+ + phosphate <-> 3-Phospho-D-glyceroyl phosphate + H+ + NADH  (cytosol)
   Genes: KA5_RS0101500

10. D-Glyceraldehyde-3-phosphate:NADP+ oxidoreductase(phosphorylating), EC 1.2.1.13, 1.2.1.59
   Glyceraldehyde 3-phosphate + NADP+ + phosphate <-> 3-Phospho-D-glyceroyl phosphate + H+ + NADPH  (cytosol)
   Genes: KA5_RS0109100

11. Phosphoglycerate Mutase, EC 5.4.2.1, 5.4.2.11, 5.4.2.12
   D-Glycerate 2-phosphate <-> 3-Phospho-D-glycerate  (cytosol)
   Genes: WP_002263410.1 or WP_019316833.1 or KA5_RS0102580 or WP_019316927.1 or I6L88_RS03910

12. Fructose-Bisphosphatase, EC 3.1.3.11
   D-Fructose 1,6-bisphosphate + H2O -> D-Fructose 6-phosphate + phosphate  (cytosol)
   Genes: KA5_RS0106345

13. Glucose-6-Phosphate Isomerase, EC 5.3.1.9
   D-Glucose 6-phosphate <-> D-Fructose 6-phosphate  (cytosol)
   Genes: KA5_RS0101250 or I6L88_RS07480

14. Phosphoglucomutase, EC 5.4.2.2, 5.4.2.5, 5.4.2.8
   D-Glucose 1-phosphate <-> D-Glucose 6-phosphate  (cytosol)
   Genes: KA5_RS0104725 or WP_002262263.1

15. Salicin 6 phosphate glucohydrolase, EC 3.2.1.86
   H2O + Salicin 6-phosphate -> 2-(Hydroxymethyl)phenol + beta-D-glucose 6-phosphate  (cytosol)
   Genes: (KA5_RS0106860 or WP_019316926.1 or WP_019317038.1 or KA5_RS0104840 or WP_032506797.1 or KA5_RS0104240) or (KA5_RS0104240 or WP_032506797.1 or KA5_RS0104840 or WP_019316926.1 or WP_019317038.1 or KA5_RS0106860)

16. Arbutin 6-phosphate glucohydrolase, EC 3.2.1.86
   Arbutin 6-phosphate + H2O -> D-Glucose 6-phosphate + Hydroquinone  (cytosol)
   Genes: KA5_RS0106860 or WP_019316926.1 or WP_019317038.1 or KA5_RS0104840 or WP_032506797.1 or KA5_RS0104240

17. Arbutin 6-phosphate glucohydrolase, EC 3.2.1.86
   Arbutin 6-phosphate + H2O -> beta-D-glucose 6-phosphate + Hydroquinone  (cytosol)
   Genes: (KA5_RS0106860 or WP_019316926.1 or WP_019317038.1 or KA5_RS0104240 or KA5_RS0104840 or WP_032506797.1) or (KA5_RS0104840 or WP_032506797.1 or KA5_RS0104240 or KA5_RS0106860 or WP_019316926.1 or WP_019317038.1)

18. Acetyl Coenzyme A Synthetase, EC 6.2.1.1
   Acetate + ATP + CoA -> Acetyl-CoA + AMP + Diphosphate  (cytosol)

19. pyruvate dehydrogenase (dihydrolipoamide) reversible, EC 2.3.1.12
   S-Acetyldihydrolipoamide + CoA <-> Acetyl-CoA + dihydrolipoamide  (cytosol)
   Genes: KA5_RS0106045 or KA5_RS0100570

20. pyruvate dehydrogenase (dihydrolipoamide dehydrogenase), EC 1.8.1.4
   dihydrolipoamide + NAD+ -> H+ + lipoamide + NADH  (cytosol)
   Genes: KA5_RS0106060 or KA5_RS0100575

21. alcohol dehydrogenase (ethanol), EC 1.1.1.1, 1.1.1.71
   Ethanol + NAD+ <-> Acetaldehyde + H+ + NADH  (cytosol)
   Genes: (KA5_RS0107995 or KA5_RS0100650) or (KA5_RS0100650 or KA5_RS0107995)

22. 6-phospho-beta-glucosidase, EC 3.2.1.86
   6-Phospho-beta-D-glucosyl-(1,4)-D-glucose + H2O -> D-Glucose 6-phosphate + D-glucose  (cytosol)
   Genes: (WP_019316926.1 or WP_019317038.1 or KA5_RS0106860 or KA5_RS0104240 or WP_032506797.1 or KA5_RS0104840) or (WP_019317038.1 or WP_019316926.1 or KA5_RS0106860 or WP_032506797.1 or KA5_RS0104840 or KA5_RS0104240)

23. aldose 1-epimerase (glucose), reversible, EC 5.1.3.3
   beta D-glucose <-> D-glucose  (cytosol)
   Genes: I6L88_RS00900 or KA5_RS0107565

24. Hexokinase (D-Glucose:ATP), EC 2.7.1.1, 2.7.1.2
   ATP + D-glucose -> ADP + D-Glucose 6-phosphate + H+  (cytosol)
   Genes: KA5_RS0102345 or WP_002262061.1

25. Enolase, EC 4.2.1.11
   D-Glycerate 2-phosphate <-> H2O + Phosphoenolpyruvate  (cytosol)
   Genes: KA5_RS0105485 or eno

26. Pyruvate Kinase, EC 2.7.1.40
   ADP + H+ + Phosphoenolpyruvate -> ATP + Pyruvate  (cytosol)
   Genes: KA5_RS0105220 or pyk

27. L-Lactate Dehydrogenase, EC 1.1.1.27
   L-lactate + NAD+ <-> H+ + NADH + Pyruvate  (cytosol)
   Genes: (I6L88_RS03870 or KA5_RS0104895) or (I6L88_RS03870 or KA5_RS0104895)

28. fructose-1-phosphate kinase, EC 2.7.1.56
   ATP + D-Fructose 1-phosphate -> ADP + D-Fructose 1,6-bisphosphate + H+  (cytosol)
   Genes: ((KA5_RS0100500 or WP_002262465.1 or KA5_RS0106385) and (WP_019316874.1 or pfkB or KA5_RS0103775 or KA5_RS0100500)) or (KA5_RS0103850 or WP_002270638.1)

29. glucose-1-phosphate adenylyltransferase, EC 2.7.7.27
   ATP + D-Glucose 1-phosphate + H+ -> ADP alpha-D-glucoside(2-) + Diphosphate  (cytosol)
   Genes: (I6L88_RS02030 or KA5_RS0106585) and KA5_RS0106580

30. ATPD-glucose 6-phosphotransferase, EC 2.7.1.1
   ATP + beta D-glucose -> ADP + beta-D-glucose 6-phosphate + H+  (cytosol)
   Genes: WP_002262061.1 or KA5_RS0102345

31. Phosphoenolpyruvate Carboxykinase (GTP), EC 4.1.1.32
   GTP + Oxaloacetate -> CO2 + GDP + Phosphoenolpyruvate  (cytosol)
   Genes: KA5_RS0104715 or WP_019316920.1

32. Phosphofructokinase, EC 2.7.1.11
   ATP + D-Tagatose 6-phosphate -> ADP + H+ + D-Tagatose 1,6-biphosphate  (cytosol)
   Genes: ((KA5_RS0106385 or KA5_RS0100500 or WP_002262465.1) and (KA5_RS0100500 or KA5_RS0103775 or pfkB or WP_019316874.1)) or KA5_RS0105225 or WP_002263586.1 or (KA5_RS0103850 or WP_002270638.1)

Genes: KA5_RS0104840, WP_032506797.1, KA5_RS0104240, WP_019316926.1, WP_019317038.1, KA5_RS0106860, KA5_RS0107995, KA5_RS0100650, KA5_RS0102960, KA5_RS0105485, eno, KA5_RS0100425, KA5_RS0106345, KA5_RS0100500, WP_002262465.1, KA5_RS0106385, WP_019316874.1, pfkB, KA5_RS0103775, KA5_RS0103850, WP_002270638.1, KA5_RS0101250, I6L88_RS07480, I6L88_RS00900, KA5_RS0107565, KA5_RS0101500, KA5_RS0109100, I6L88_RS02030, KA5_RS0106585, KA5_RS0106580, KA5_RS0102345, WP_002262061.1, I6L88_RS03870, KA5_RS0104895, KA5_RS0106045, KA5_RS0100570, KA5_RS0106060, KA5_RS0100575, KA5_RS0104715, WP_019316920.1, KA5_RS0105225, WP_002263586.1, KA5_RS0101505, WP_002289935.1, WP_002263410.1, WP_019316833.1, KA5_RS0102580, WP_019316927.1, I6L88_RS03910, KA5_RS0104725, WP_002262263.1, KA5_RS0105220, pyk, KA5_RS0103100

Subsystem: Glycolysis/gluconeogenesis